Pathway: Biosynthesis of amino acids - Pseudobdellovibrio exovorus
KEGG pathway bex01230
Organism: Pseudobdellovibrio exovorus (Prokaryotes > Bacteria > Bdellovibrionota > Pseudobdellovibrio)
Derived from the reference map by orthology, which does not show that the pathway is active here.
Only part of this genome's gene assignments is listed here.
Class: Pathway map

Glycolysis, core module involving three-carbon compounds (module M00002, complete in this genome)
1) Glycerone phosphate <=> D-Glyceraldehyde 3-phosphate. D-Glyceraldehyde 3-phosphate <=> Glycerone phosphate (R01015, EC 5.3.1.1). Catalysed by triosephosphate isomerase (TIM): A11Q_831.
2) D-Glyceraldehyde 3-phosphate <=> 3-Phospho-D-glyceroyl phosphate. D-Glyceraldehyde 3-phosphate + Orthophosphate + NAD+ <=> 3-Phospho-D-glyceroyl phosphate + NADH + H+ (R01061, EC 1.2.1.12). Catalysed by glyceraldehyde 3-phosphate dehydrogenase (phosphorylating): A11Q_829.
3) 3-Phospho-D-glyceroyl phosphate <=> 3-Phospho-D-glycerate. ATP + 3-Phospho-D-glycerate <=> ADP + 3-Phospho-D-glyceroyl phosphate (R01512, EC 2.7.2.3). Catalysed by phosphoglycerate kinase: A11Q_830.
4) 3-Phospho-D-glycerate <=> 2-Phospho-D-glycerate. 2-Phospho-D-glycerate <=> 3-Phospho-D-glycerate (R01518, EC 5.4.2.11). Catalysed by 2,3-bisphosphoglycerate-dependent phosphoglycerate mutase: A11Q_1814; 2,3-bisphosphoglycerate-dependent phosphoglycerate mutase: A11Q_786.
5) 2-Phospho-D-glycerate <=> Phosphoenolpyruvate. 2-Phospho-D-glycerate <=> Phosphoenolpyruvate + H2O (R00658, EC 4.2.1.11). Catalysed by enolase 1/2/3: A11Q_711.
6) Phosphoenolpyruvate => Pyruvate. ATP + Pyruvate <=> ADP + Phosphoenolpyruvate (R00200, EC 2.7.1.40). Catalysed by pyruvate kinase: A11Q_1271.

Pentose phosphate pathway, non-oxidative phase, fructose-6P => ribose-5P (module M00007, complete in this genome)
1) D-Fructose 6-phosphate + D-Glyceraldehyde 3-phosphate <=> D-Erythrose 4-phosphate + D-Xylulose 5-phosphate (R01067, EC 2.2.1.1). Catalysed by transketolase: A11Q_489.
2) D-Erythrose 4-phosphate + D-Fructose 6-phosphate <=> Sedoheptulose 7-phosphate + D-Glyceraldehyde 3-phosphate. Sedoheptulose 7-phosphate + D-Glyceraldehyde 3-phosphate <=> D-Erythrose 4-phosphate + D-Fructose 6-phosphate (R08575, EC 2.2.1.2). Catalysed by transaldolase: A11Q_61.
3) Sedoheptulose 7-phosphate + D-Glyceraldehyde 3-phosphate <=> D-Ribose 5-phosphate + D-Xylulose 5-phosphate (R01641, EC 2.2.1.1). Catalysed by transketolase: A11Q_489.
4) D-Xylulose 5-phosphate <=> D-Ribulose 5-phosphate. D-Ribulose 5-phosphate <=> D-Xylulose 5-phosphate (R01529, EC 5.1.3.1). Catalysed by ribulose-phosphate 3-epimerase: A11Q_1822.
5) D-Ribulose 5-phosphate <=> D-Ribose 5-phosphate. D-Ribose 5-phosphate <=> D-Ribulose 5-phosphate (R01056, EC 5.3.1.6). Catalysed by ribose 5-phosphate isomerase B: A11Q_1325.

Citrate cycle, first carbon oxidation, oxaloacetate => 2-oxoglutarate (module M00010, complete in this genome)
1) Oxaloacetate + Acetyl-CoA => Citrate. Citrate + CoA <=> Acetyl-CoA + H2O + Oxaloacetate (R00351, EC 2.3.3.1, 2.3.3.5). Catalysed by citrate synthase: A11Q_2102; 2-methylcitrate synthase: A11Q_958.
2) Citrate => Isocitrate. Reaction R01325 then R01900 or R01324.
3) Isocitrate => 2-Oxoglutarate. Isocitrate + NADP+ <=> Oxalosuccinate + NADPH + H+ (R01899, EC 1.1.1.42). Catalysed by isocitrate dehydrogenase: A11Q_474. Then: Oxalosuccinate <=> 2-Oxoglutarate + CO2 (R00268, EC 1.1.1.42). Catalysed by isocitrate dehydrogenase: A11Q_474. Alternatively: Isocitrate + NADP+ <=> 2-Oxoglutarate + CO2 + NADPH + H+ (R00267, EC 1.1.1.42). Catalysed by isocitrate dehydrogenase: A11Q_474. Alternatively: Isocitrate + NAD+ <=> 2-Oxoglutarate + CO2 + NADH + H+ (R00709, EC 1.1.1.41). Catalysed by isocitrate dehydrogenase (NAD+): A11Q_1653.

Proline biosynthesis, glutamate => proline (module M00015, complete in this genome)
1) L-Glutamate => L-Glutamyl 5-phosphate. ATP + L-Glutamate <=> ADP + L-Glutamyl 5-phosphate (R00239, EC 2.7.2.11). Catalysed by glutamate 5-kinase: A11Q_1589.
2) L-Glutamyl 5-phosphate => L-Glutamate 5-semialdehyde. L-Glutamate 5-semialdehyde + Orthophosphate + NADP+ <=> L-Glutamyl 5-phosphate + NADPH + H+ (R03313, EC 1.2.1.41). Catalysed by glutamate-5-semialdehyde dehydrogenase: A11Q_1590.
3) L-Glutamate 5-semialdehyde => (S)-1-Pyrroline-5-carboxylate. L-Glutamate 5-semialdehyde <=> (S)-1-Pyrroline-5-carboxylate + H2O (R03314). Non-enzymatic.
4) (S)-1-Pyrroline-5-carboxylate => L-Proline. L-Proline + NADP+ <=> (S)-1-Pyrroline-5-carboxylate + NADPH + H+ (R01251, EC 1.5.1.2). Catalysed by pyrroline-5-carboxylate reductase: A11Q_527.

Cysteine biosynthesis, serine => cysteine (module M00021, complete in this genome)
1) L-Serine => O-Acetyl-L-serine. L-Serine + Acetyl-CoA <=> O-Acetyl-L-serine + CoA (R00586, EC 2.3.1.30). Catalysed by serine O-acetyltransferase: A11Q_1968.
2) O-Acetyl-L-serine + Hydrogen sulfide => L-Cysteine. O-Acetyl-L-serine + Hydrogen sulfide <=> L-Cysteine + Acetate (R00897, EC 2.5.1.47). Catalysed by cysteine synthase: A11Q_1453.

Cysteine biosynthesis, homocysteine + serine => cysteine (module M00338, complete in this genome)
1) L-Serine + L-Homocysteine => L-Cystathionine. L-Serine + L-Homocysteine <=> L-Cystathionine + H2O (R01290, EC 4.2.1.22). Catalysed by cystathionine beta-synthase: A11Q_2499.
2) L-Cystathionine => L-Cysteine. L-Cystathionine + H2O <=> L-Cysteine + Ammonia + 2-Oxobutanoate (R01001, EC 4.4.1.1). Catalysed by cystathionine gamma-lyase: A11Q_2498.

Lysine biosynthesis, succinyl-DAP pathway, aspartate => lysine (module M00016, partly present)
1) L-Aspartate => 4-Phospho-L-aspartate. Reaction R00480.
2) 4-Phospho-L-aspartate => L-Aspartate 4-semialdehyde. L-Aspartate 4-semialdehyde + Orthophosphate + NADP+ <=> 4-Phospho-L-aspartate + NADPH + H+ (R02291, EC 1.2.1.11). Catalysed by aspartate-semialdehyde dehydrogenase: A11Q_543.
3) L-Aspartate 4-semialdehyde => (2S,4S)-4-Hydroxy-2,3,4,5-tetrahydrodipicolinate. L-Aspartate 4-semialdehyde + Pyruvate <=> (2S,4S)-4-Hydroxy-2,3,4,5-tetrahydrodipicolinate + H2O (R10147, EC 4.3.3.7). Catalysed by 4-hydroxy-tetrahydrodipicolinate synthase: A11Q_59.
4) (2S,4S)-4-Hydroxy-2,3,4,5-tetrahydrodipicolinate => 2,3,4,5-Tetrahydrodipicolinate. Reaction R04198 or R04199.
5) 2,3,4,5-Tetrahydrodipicolinate => N-Succinyl-2-L-amino-6-oxoheptanedioate. Succinyl-CoA + 2,3,4,5-Tetrahydrodipicolinate + H2O <=> CoA + N-Succinyl-2-L-amino-6-oxoheptanedioate (R04365, EC 2.3.1.117). Catalysed by 2,3,4,5-tetrahydropyridine-2,6-dicarboxylate N-succinyltransferase: A11Q_1127.
6) N-Succinyl-2-L-amino-6-oxoheptanedioate => N-Succinyl-LL-2,6-diaminoheptanedioate. Reaction R04475.
7) N-Succinyl-LL-2,6-diaminoheptanedioate => LL-2,6-Diaminoheptanedioate. N-Succinyl-LL-2,6-diaminoheptanedioate + H2O <=> Succinate + LL-2,6-Diaminoheptanedioate (R02734, EC 3.5.1.18). Catalysed by succinyl-diaminopimelate desuccinylase: A11Q_2360.
8) LL-2,6-Diaminoheptanedioate <=> meso-2,6-Diaminoheptanedioate (R02735, EC 5.1.1.7). Catalysed by diaminopimelate epimerase: A11Q_58.
9) meso-2,6-Diaminoheptanedioate => L-Lysine. meso-2,6-Diaminoheptanedioate <=> L-Lysine + CO2 (R00451, EC 4.1.1.20). Catalysed by diaminopimelate decarboxylase: A11Q_1129.

Shikimate pathway, phosphoenolpyruvate + erythrose-4P => chorismate (module M00022, partly present)
1) Phosphoenolpyruvate + D-Erythrose 4-phosphate => 2-Dehydro-3-deoxy-D-arabino-heptonate 7-phosphate. Phosphoenolpyruvate + D-Erythrose 4-phosphate + H2O <=> 2-Dehydro-3-deoxy-D-arabino-heptonate 7-phosphate + Orthophosphate (R01826, EC 2.5.1.54). Catalysed by 3-deoxy-7-phosphoheptulonate synthase: A11Q_482.
2) 2-Dehydro-3-deoxy-D-arabino-heptonate 7-phosphate => 3-Dehydroquinate. 2-Dehydro-3-deoxy-D-arabino-heptonate 7-phosphate <=> 3-Dehydroquinate + Orthophosphate (R03083, EC 4.2.3.4). Catalysed by 3-dehydroquinate synthase: A11Q_475.
3) 3-Dehydroquinate => 3-Dehydroshikimate. Reaction R03084.
4) 3-Dehydroshikimate => Shikimate. Reaction R02413.
5) Shikimate => Shikimate 3-phosphate. Reaction R02412.
6) Shikimate 3-phosphate => 5-O-(1-Carboxyvinyl)-3-phosphoshikimate. Phosphoenolpyruvate + Shikimate 3-phosphate <=> Orthophosphate + 5-O-(1-Carboxyvinyl)-3-phosphoshikimate (R03460, EC 2.5.1.19). Catalysed by 3-phosphoshikimate 1-carboxyvinyltransferase: A11Q_476.
7) 5-O-(1-Carboxyvinyl)-3-phosphoshikimate => Chorismate. 5-O-(1-Carboxyvinyl)-3-phosphoshikimate <=> Chorismate + Orthophosphate (R01714, EC 4.2.3.5). Catalysed by chorismate synthase: A11Q_478.

Further reactions
* 3-Methyl-2-oxobutanoic acid <=> L-Valine. L-Valine + 2-Oxoglutarate <=> 3-Methyl-2-oxobutanoic acid + L-Glutamate (R01214, EC 2.6.1.42). Catalysed by branched-chain amino acid aminotransferase: A11Q_1695.
* (S)-3-Methyl-2-oxopentanoic acid <=> L-Isoleucine. L-Isoleucine + 2-Oxoglutarate <=> (S)-3-Methyl-2-oxopentanoic acid + L-Glutamate (R02199, EC 2.6.1.42). Catalysed by branched-chain amino acid aminotransferase: A11Q_1695.
* L-Threonine => 2-Oxobutanoate. L-Threonine <=> 2-Oxobutanoate + Ammonia (R00996, EC 4.3.1.19). Catalysed by threonine dehydratase: A11Q_832.
* L-Methionine => S-Adenosyl-L-methionine. Orthophosphate + Diphosphate + S-Adenosyl-L-methionine <=> ATP + L-Methionine + H2O (R00177, EC 2.5.1.6). Catalysed by S-adenosylmethionine synthetase: A11Q_740.
* L-Arginine => L-Ornithine + Urea. L-Arginine + H2O <=> L-Ornithine + Urea (R00551, EC 3.5.3.1). Catalysed by arginase: A11Q_2171.
* D-Fructose 6-phosphate <=> D-Fructose 1,6-bisphosphate. ATP + D-Fructose 6-phosphate <=> ADP + D-Fructose 1,6-bisphosphate (R00756, EC 2.7.1.11). Catalysed by 6-phosphofructokinase 1: A11Q_2123.
* D-Fructose 1,6-bisphosphate <=> D-Glyceraldehyde 3-phosphate. D-Fructose 1,6-bisphosphate <=> Glycerone phosphate + D-Glyceraldehyde 3-phosphate (R01068, EC 4.1.2.13). Catalysed by fructose-bisphosphate aldolase, class I: A11Q_1021.
* 3-Phospho-D-glycerate <=> 3-Phosphonooxypyruvate. 3-Phospho-D-glycerate + NAD+ <=> 3-Phosphonooxypyruvate + NADH + H+ (R01513, EC 1.1.1.95). Catalysed by D-3-phosphoglycerate dehydrogenase / 2-oxoglutarate reductase: A11Q_1710, A11Q_1843.
* Phenylpyruvate => L-Phenylalanine. L-Phenylalanine + 2-Oxoglutarate <=> Phenylpyruvate + L-Glutamate (R00694, EC 2.6.1.1, 2.6.1.9). Catalysed by aspartate aminotransferase: A11Q_2074; histidinol-phosphate aminotransferase: A11Q_835.
* 3-(4-Hydroxyphenyl)pyruvate => L-Tyrosine. L-Tyrosine + 2-Oxoglutarate <=> 3-(4-Hydroxyphenyl)pyruvate + L-Glutamate (R00734, EC 2.6.1.1, 2.6.1.9). Catalysed by aspartate aminotransferase: A11Q_2074; histidinol-phosphate aminotransferase: A11Q_835.
* D-Ribose 5-phosphate => 5-Phospho-alpha-D-ribose 1-diphosphate. ATP + D-Ribose 5-phosphate <=> AMP + 5-Phospho-alpha-D-ribose 1-diphosphate (R01049, EC 2.7.6.1). Catalysed by ribose-phosphate pyrophosphokinase: A11Q_1801.
* 3-(Imidazol-4-yl)-2-oxopropyl phosphate => L-Histidinol phosphate. L-Histidinol phosphate + 2-Oxoglutarate <=> 3-(Imidazol-4-yl)-2-oxopropyl phosphate + L-Glutamate (R03243, EC 2.6.1.9). Catalysed by histidinol-phosphate aminotransferase: A11Q_835.
* L-Aspartate <=> Oxaloacetate. L-Aspartate + 2-Oxoglutarate <=> Oxaloacetate + L-Glutamate (R00355, EC 2.6.1.1). Catalysed by aspartate aminotransferase: A11Q_2074.
* L-Glutamate => L-Glutamine. ATP + L-Glutamate + Ammonia <=> ADP + Orthophosphate + L-Glutamine (R00253, EC 6.3.1.2). Catalysed by glutamine synthetase: A11Q_1691.
* L-Threonine <=> Glycine. L-Threonine <=> Glycine + Acetaldehyde (R00751, EC 4.1.2.48). Catalysed by threonine aldolase: A11Q_1074.
* Glycine <=> L-Serine. 5,10-Methylenetetrahydrofolate + Glycine + H2O <=> Tetrahydrofolate + L-Serine (R00945, EC 2.1.2.1). Catalysed by glycine hydroxymethyltransferase: A11Q_1326.
* L-Serine => Pyruvate. L-Serine <=> Pyruvate + Ammonia (R00220, EC 4.3.1.19). Catalysed by threonine dehydratase: A11Q_832.
* (S)-1-Pyrroline-5-carboxylate => L-Proline. L-Proline + NAD+ <=> (S)-1-Pyrroline-5-carboxylate + NADH + H+ (R01248, EC 1.5.1.2). Catalysed by pyrroline-5-carboxylate reductase: A11Q_527.
* O-Phospho-L-serine => L-Cysteine. O-Phospho-L-serine + Hydrogen sulfide <=> L-Cysteine + Orthophosphate (R07274, EC 2.5.1.47). Catalysed by cysteine synthase: A11Q_1453.
* L-Phenylalanine => L-Tyrosine. Tetrahydrobiopterin + L-Phenylalanine + Oxygen <=> Dihydrobiopterin + L-Tyrosine + H2O (R01795, EC 1.14.16.1). Catalysed by phenylalanine-4-hydroxylase: A11Q_2247.
* L-Leucine <=> 4-Methyl-2-oxopentanoate. L-Leucine + 2-Oxoglutarate <=> 4-Methyl-2-oxopentanoate + L-Glutamate (R01090, EC 2.6.1.42). Catalysed by branched-chain amino acid aminotransferase: A11Q_1695.

Modules complete in this genome
* Cysteine biosynthesis, serine => cysteine (M00021)
* Cysteine biosynthesis, homocysteine + serine => cysteine (M00338)
* Citrate cycle, first carbon oxidation, oxaloacetate => 2-oxoglutarate (M00010)
* Glycolysis, core module involving three-carbon compounds (M00002)
* PRPP biosynthesis, ribose-5P => PRPP (M00005)
* Pentose phosphate pathway, non-oxidative phase, fructose-6P => ribose-5P (M00007)
* Proline biosynthesis, glutamate => proline (M00015)
